BiGG (Jingyi-Cai/OptME): Membrane Lipid Metabolism
Organism: an organism or community that the file does not name
68 reactions.
The model file names no subsystems; reactions are grouped by the subsystem or pathway that their identifiers have in BiGG, VMH, KEGG or MetaCyc, so a group may be only a fragment of its pathway.

- FAD + Stearoyl-CoA (n-C18:0CoA) <=> FADH2 + Trans-Octadec-2-enoyl-CoA in the cytosol. Acyl-CoA dehydrogenase (octadecanoyl-CoA), no gene assigned.
- Octadecenoyl-CoA (n-C18:1CoA) <=> Trans-Octadec-2-enoyl-CoA in the cytosol. 3-cis-2-trans-enoyl-CoA isomerase (EC 5.3.3.8), no gene assigned.
- (S)-3-Hydroxyoctadecanoyl-CoA <=> H2O + Trans-Octadec-2-enoyl-CoA in the cytosol. 3-hydroxyacyl-CoA dehydratase (3-hydroxyoctadecanoyl-CoA) (EC 4.2.1.134, 4.2.1.17), no gene assigned.
- Tetradecenoyl-CoA (n-C14:1CoA) <=> Trans-Tetradec-2-enoyl-CoA in the cytosol. 3-cis-2-trans-enoyl-CoA isomerase (EC 5.3.3.8), no gene assigned.
- (S)-3-Hydroxytetradecanoyl-CoA <=> H2O + Trans-Tetradec-2-enoyl-CoA in the cytosol. 3-hydroxyacyl-CoA dehydratase (3-hydroxytetradecanoyl-CoA) (EC 4.2.1.17, 4.2.1.74), no gene assigned.
- FAD + Tetradecanoyl-CoA (n-C14:0CoA) <=> FADH2 + Trans-Tetradec-2-enoyl-CoA in the cytosol. Acyl-CoA dehydrogenase (tetradecanoyl-CoA) (EC 1.3.3.6, 1.3.8.7, 1.3.8.8), no gene assigned.
- Hexadecenoyl-CoA (n-C16:1CoA) <=> Trans-Hexadec-2-enoyl-CoA in the cytosol. 3-cis-2-trans-enoyl-CoA isomerase (EC 5.3.3.8), no gene assigned.
- FAD + Palmitoyl-CoA (n-C16:0CoA) <=> FADH2 + Trans-Hexadec-2-enoyl-CoA in the cytosol. Acyl-CoA dehydrogenase (hexadecanoyl-CoA) (EC 1.3.3.6, 1.3.8.7, 1.3.8.8), no gene assigned.
- (S)-3-Hydroxyhexadecanoyl-CoA <=> H2O + Trans-Hexadec-2-enoyl-CoA in the cytosol. 3-hydroxyacyl-CoA dehydratase (3-hydroxyhexadecanoyl-CoA) (EC 4.2.1.17, 4.2.1.74), no gene assigned.
- Glycerol 3-phosphate + 0.14 Cis-hexadec-9-enoyl-[acyl-carrier protein] (n-C16:1) + 0.04 Myristoyl-ACP (n-C14:0ACP) + Cis-octadec-11-enoyl-[acyl-carrier protein] (n-C18:1) + 0.72 Palmitoyl-ACP (n-C16:0ACP) + 0.1 Cis-tetradec-7-enoyl-[acyl-carrier protein] (n-C14:1) => 2 Acyl carrier protein + 0.02 Phosphatidate (E.coli) in the cytosol. Phosphatidic acid synthase (Ecoli), no gene assigned.
- Acyl carrier protein + Acetyl-CoA <=> Acetyl-ACP + CoA in the cytosol. Acetyl-CoA ACP transacylase (EC 2.3.1.-, 2.3.1.179, 2.3.1.180), no gene assigned.
- Acyl carrier protein + Malonyl CoA <=> CoA + Malonyl-[acyl-carrier protein] in the cytosol. Malonyl-CoA-ACP transacylase (EC 2.3.1.-, 2.3.1.0, 2.3.1.39), no gene assigned.
- H+ + Malonyl-[acyl-carrier protein] => Acetyl-ACP + CO2 in the cytosol. Malonyl-ACP decarboxylase (EC 2.3.1, 4.1.1.87), no gene assigned.
- Dodecanoyl-ACP (n-C12:0ACP) + 2 H+ + Malonyl-[acyl-carrier protein] + NADPH => (R)-3-Hydroxytetradecanoyl-[acyl-carrier protein] + Acyl carrier protein + CO2 + NADP+ in the cytosol. 3-hydroxy-myristoyl-ACP synthesis, no gene assigned.
- CTP + H+ + 0.02 Phosphatidate (E.coli) => 0.02 CDPdiacylglycerol (E coli) + Diphosphate in the cytosol. CDP-Diacylglycerol synthetase (Ecoli), no gene assigned.
- 0.02 CDPdiacylglycerol (E coli) + L-Serine <=> CMP + H+ + 0.02 Phosphatidylserine (Ecoli) in the cytosol. Phosphatidylserine syntase (Ecoli), no gene assigned.
- H+ + 0.02 Phosphatidylserine (Ecoli) => CO2 + 0.02 Phosphatidylethanolamine (ecoli) in the cytosol. Phosphatidylserine decarboxylase (Ecoli) (EC 4.1.1.65), no gene assigned.
- 0.02 CDPdiacylglycerol (E coli) + H2O => CMP + 2 H+ + 0.02 Phosphatidate (E.coli) in the cytosol. CDP-Diacylglycerol pyrophostatase (Ecoli), no gene assigned.
- 0.02 CDPdiacylglycerol (E coli) + Glycerol 3-phosphate <=> CMP + H+ + 0.02 Phosphatidylglycerophosphate (Ecoli) in the cytosol. Phosphatidylglycerol synthase (Ecoli), no gene assigned.
- H2O + 0.02 Phosphatidylglycerophosphate (Ecoli) => 0.02 Phosphatidylglycerol (Ecoli) + Phosphate in the cytosol. Phosphatidylglycerol phosphate phosphatase (Ecoli) (EC 3.1.3.27), no gene assigned.
- 0.04 Phosphatidylglycerol (Ecoli) <=> 0.02 Cardiolipin (Ecoli) + Glycerol in the cytosol. Cardiolipin Synthase (E.coli), no gene assigned.
- Acetyl-CoA + Butanoyl-CoA <=> 3-Oxohexanoyl-CoA + CoA in the cytosol. Acetyl-CoA C-acyltransferase (butanoyl-CoA) (r) (EC 2.3.1.16, 2.3.1.9), no gene assigned.
- 3-Oxohexanoyl-CoA + H+ + NADH <=> (S)-3-Hydroxyhexanoyl-CoA + NAD+ in the cytosol. 3-hydroxyacyl-CoA dehydrogenase (3-oxohexanoyl-CoA) (EC 1.1.1.211, 1.1.1.35), no gene assigned.
- (S)-3-Hydroxyhexanoyl-CoA <=> H2O + Trans-Hex-2-enoyl-CoA in the cytosol. 3-hydroxyacyl-CoA dehydratase (3-hydroxyhexanoyl-CoA) (EC 4.2.1.17, 4.2.1.74), no gene assigned.
- FAD + Hexanoyl-CoA (n-C6:0CoA) <=> FADH2 + Trans-Hex-2-enoyl-CoA in the cytosol. Acyl-CoA dehydrogenase (hexanoyl-CoA) (EC 1.3.99.3), no gene assigned.
- (S)-3-Hydroxyhexanoyl-CoA + NAD+ => 3-Oxohexanoyl-CoA + H+ + NADH in the cytosol. 3-hydroxyacyl-CoA dehydrogenase (3-oxohexanoyl-CoA) (EC 1.1.1.211, 1.1.1.35), no gene assigned.
- 3-Oxohexanoyl-CoA + CoA => Acetyl-CoA + Butanoyl-CoA in the cytosol. 3-ketoacyl-CoA thiolase, no gene assigned.
- Acetyl-CoA + Hexanoyl-CoA (n-C6:0CoA) <=> 3-Oxooctanoyl-CoA + CoA in the cytosol. Acetyl-CoA C-acyltransferase (hexanoyl-CoA) (r) (EC 2.3.1.9), no gene assigned.
- 3-Oxooctanoyl-CoA + H+ + NADH <=> (S)-3-Hydroxyoctanoyl-CoA + NAD+ in the cytosol. 3-hydroxyacyl-CoA dehydrogenase (3-oxooctanoyl-CoA) (EC 1.1.1.211, 1.1.1.35), no gene assigned.
- (S)-3-Hydroxyoctanoyl-CoA <=> H2O + Trans-Oct-2-enoyl-CoA in the cytosol. 3-hydroxyacyl-CoA dehydratase (3-hydroxyoctanoyl-CoA) (EC 4.2.1.17, 4.2.1.74), no gene assigned.
- FAD + Octanoyl-CoA (n-C8:0CoA) <=> FADH2 + Trans-Oct-2-enoyl-CoA in the cytosol. Acyl-CoA dehydrogenase (octanoyl-CoA) (EC 1.3.3.6, 1.3.8.7, 1.3.8.8), no gene assigned.
- (S)-3-Hydroxyoctanoyl-CoA + NAD+ => 3-Oxooctanoyl-CoA + H+ + NADH in the cytosol. 3-hydroxyacyl-CoA dehydrogenase (3-oxooctanoyl-CoA) (EC 1.1.1.211, 1.1.1.35), no gene assigned.
- 3-Oxooctanoyl-CoA + CoA => Acetyl-CoA + Hexanoyl-CoA (n-C6:0CoA) in the cytosol. 3-ketoacyl-CoA thiolase, no gene assigned.
- Acetyl-CoA + Octanoyl-CoA (n-C8:0CoA) <=> 3-Oxodecanoyl-CoA + CoA in the cytosol. Acetyl-CoA C-acyltransferase (octanoyl-CoA) (r) (EC 2.3.1.16, 2.3.1.9), no gene assigned.
- 3-Oxodecanoyl-CoA + H+ + NADH <=> (S)-3-Hydroxydecanoyl-CoA + NAD+ in the cytosol. 3-hydroxyacyl-CoA dehydrogenase (3-oxodecanoyl-CoA) (EC 1.1.1.211, 1.1.1.35), no gene assigned.
- (S)-3-Hydroxydecanoyl-CoA <=> Trans-Dec-2-enoyl-CoA + H2O in the cytosol. 3-hydroxyacyl-CoA dehydratase (3-hydroxydecanoyl-CoA) (EC 4.2.1.17, 4.2.1.74), no gene assigned.
- Decanoyl-CoA (n-C10:0CoA) + FAD <=> Trans-Dec-2-enoyl-CoA + FADH2 in the cytosol. Acyl-CoA dehydrogenase (decanoyl-CoA) (EC 1.3.99.3), no gene assigned.
- (S)-3-Hydroxydecanoyl-CoA + NAD+ => 3-Oxodecanoyl-CoA + H+ + NADH in the cytosol. 3-hydroxyacyl-CoA dehydrogenase (3-oxodecanoyl-CoA) (EC 1.1.1.211, 1.1.1.35), no gene assigned.
- 3-Oxodecanoyl-CoA + CoA => Acetyl-CoA + Octanoyl-CoA (n-C8:0CoA) in the cytosol. 3-ketoacyl-CoA thiolase, no gene assigned.
- Acetyl-CoA + Decanoyl-CoA (n-C10:0CoA) <=> 3-Oxododecanoyl-CoA + CoA in the cytosol. Acetyl-CoA C-acyltransferase (decanoyl-CoA) (r) (EC 2.3.1.9), no gene assigned.
- 3-Oxododecanoyl-CoA + H+ + NADH <=> (S)-3-Hydroxydodecanoyl-CoA + NAD+ in the cytosol. 3-hydroxyacyl-CoA dehydrogenase (3-oxododecanoyl-CoA) (EC 1.1.1.211, 1.1.1.35), no gene assigned.
- (S)-3-Hydroxydodecanoyl-CoA <=> Trans-Dodec-2-enoyl-CoA + H2O in the cytosol. 3-hydroxyacyl-CoA dehydratase (3-hydroxydodecanoyl-CoA) (EC 4.2.1.17, 4.2.1.74), no gene assigned.
- Dodecanoyl-CoA (n-C12:0CoA) + FAD <=> Trans-Dodec-2-enoyl-CoA + FADH2 in the cytosol. Acyl-CoA dehydrogenase (dodecanoyl-CoA) (EC 1.3.3.6, 1.3.8.7, 1.3.8.8), no gene assigned.
- (S)-3-Hydroxydodecanoyl-CoA + NAD+ => 3-Oxododecanoyl-CoA + H+ + NADH in the cytosol. 3-hydroxyacyl-CoA dehydrogenase (3-oxododecanoyl-CoA) (EC 1.1.1.211, 1.1.1.35), no gene assigned.
- 3-Oxododecanoyl-CoA + CoA => Acetyl-CoA + Decanoyl-CoA (n-C10:0CoA) in the cytosol. 3-ketoacyl-CoA thiolase, no gene assigned.
- Acetyl-CoA + Propanoyl-CoA <=> 3-Ocopentanoyl-CoA + CoA in the cytosol. Acetyl-CoA C-acyltransferase (3-oxovaleryl-CoA), no gene assigned.
- 3-Ocopentanoyl-CoA + H+ + NADH <=> 3-Hydroxypentoyl-CoA + NAD+ in the cytosol. 3-hydroxyacyl-CoA dehydrogenase (3-hydroxyacyl-CoA dehydrogenase (3-oxovaleryl-CoA)), no gene assigned.
- 3-Hydroxypentoyl-CoA <=> H2O + Pent-2-enoyl-CoA in the cytosol. 3-hydroxyacyl-CoA dehydratase (3-hydroxypentanoyl-CoA), no gene assigned.
- 2 Acetyl-CoA <=> Acetoacetyl-CoA + CoA in the cytosol. Acetyl-CoA C-acetyltransferase (EC 2.3.1.9), no gene assigned.
- Acetoacetyl-CoA + H+ + NADH <=> (S)-3-Hydroxybutanoyl-CoA + NAD+ in the cytosol. 3-hydroxyacyl-CoA dehydrogenase (acetoacetyl-CoA) (EC 1.1.1.35), no gene assigned.
- (S)-3-Hydroxybutanoyl-CoA <=> Crotonoyl-CoA + H2O in the cytosol. 3-hydroxyacyl-CoA dehydratase (3-hydroxybutanoyl-CoA) (EC 4.2.1.150, 4.2.1.17, 4.2.1.55), no gene assigned.
- Crotonoyl-CoA + FADH2 <=> Butanoyl-CoA + FAD in the cytosol. Acyl-CoA dehydrogenase (butanoyl-CoA), no gene assigned.
- Butanoyl-CoA + FAD => Crotonoyl-CoA + FADH2 in the cytosol. Acyl-CoA dehydrogenase (butanoyl-CoA) (EC 1.3.3.6, 1.3.8.1, 1.3.8.7), no gene assigned.
- (S)-3-Hydroxybutanoyl-CoA + NAD+ => Acetoacetyl-CoA + H+ + NADH in the cytosol. 3-hydroxyacyl-CoA dehydrogenase (acetoacetyl-CoA) (EC 1.1.1.35), no gene assigned.
- Acetoacetyl-CoA + CoA => 2 Acetyl-CoA in the cytosol. 3-ketoacyl-CoA thiolase (EC 2.3.1.9), no gene assigned.
- Acetyl-CoA + Dodecanoyl-CoA (n-C12:0CoA) <=> 3-Oxotetradecanoyl-CoA + CoA in the cytosol. Acetyl-CoA C-acyltransferase (dodecanoyl-CoA) (r) (EC 2.3.1.16, 2.3.1.9), no gene assigned.
- 3-Oxotetradecanoyl-CoA + CoA => Acetyl-CoA + Dodecanoyl-CoA (n-C12:0CoA) in the cytosol. 3-ketoacyl-CoA thiolase, no gene assigned.
- Acetyl-CoA + Tetradecanoyl-CoA (n-C14:0CoA) <=> 3-Oxohexadecanoyl-CoA + CoA in the cytosol. Acetyl-CoA C-acyltransferase (tetradecanoyl-CoA) (r) (EC 2.3.1.155, 2.3.1.16, 2.3.1.9), no gene assigned.
- 3-Oxohexadecanoyl-CoA + H+ + NADH <=> (S)-3-Hydroxyhexadecanoyl-CoA + NAD+ in the cytosol. 3-hydroxyacyl-CoA dehydrogenase (3-oxohexadecanoyl-CoA) (EC 1.1.1.211, 1.1.1.35), no gene assigned.
- (S)-3-Hydroxyhexadecanoyl-CoA + NAD+ => 3-Oxohexadecanoyl-CoA + H+ + NADH in the cytosol. 3-hydroxyacyl-CoA dehydrogenase (3-oxohexadecanoyl-CoA) (EC 1.1.1.211, 1.1.1.35), no gene assigned.
- 3-Oxohexadecanoyl-CoA + CoA => Acetyl-CoA + Tetradecanoyl-CoA (n-C14:0CoA) in the cytosol. 3-ketoacyl-CoA thiolase, no gene assigned.
- 3-Oxooctadecanoyl-CoA + CoA <=> Acetyl-CoA + Palmitoyl-CoA (n-C16:0CoA) in the cytosol. Acetyl-CoA acyltransferase (hexadecanoyl-CoA), (r), no gene assigned.
- Acetyl-CoA + ATP + Bicarbonate => ADP + H+ + Malonyl CoA + Phosphate in the cytosol. Acetyl-CoA carboxylase (EC 6.4.1.2), no gene assigned.
- Acetyl-CoA + Oxalate <=> Acetate + Oxalyl-CoA in the cytosol. Acetyl-CoA:oxalate CoA-transferase, no gene assigned.
- 3-Oxotetradecanoyl-CoA + H+ + NADH <=> (S)-3-Hydroxytetradecanoyl-CoA + NAD+ in the cytosol. 3-hydroxyacyl-CoA dehydrogenase (3-oxotetradecanoyl-CoA) (EC 1.1.1.211, 1.1.1.35), no gene assigned.
- (S)-3-Hydroxytetradecanoyl-CoA + NAD+ => 3-Oxotetradecanoyl-CoA + H+ + NADH in the cytosol. 3-hydroxyacyl-CoA dehydrogenase (3-oxotetradecanoyl-CoA) (EC 1.1.1.211, 1.1.1.35), no gene assigned.
- 3-Oxooctadecanoyl-CoA + H+ + NADH <=> (S)-3-Hydroxyoctadecanoyl-CoA + NAD+ in the cytosol. 3-hydroxyacyl-CoA dehydrogenase (3-oxooctadecanoyl-CoA), peroxisomal (EC 1.1.1.35), no gene assigned.
- (S)-3-Hydroxyoctadecanoyl-CoA + NAD+ => 3-Oxooctadecanoyl-CoA + H+ + NADH in the cytosol. 3-hydroxyacyl-CoA dehydrogenase (3-oxooctadecanoyl-CoA) (EC 1.1.1.35), no gene assigned.